Phenylalanine metabolism in Pseudoramibacter alactolyticus ATCC 23263
Subsystem of AGORA 1.03 Pseudoramibacter alactolyticus ATCC 23263, a genome-scale metabolic model of Pseudoramibacter alactolyticus ATCC 23263. It holds 12 reactions and 14 genes.

- L-Arogenate + H+ -> CO2 + H2O + L-phenylalanine in the cytosol. L-Arogenate hydro-lyase (EC 4.2.1.51, 4.2.1.91), encoded by g.3589.peg.607.
- 2-Oxoglutarate + L-phenylalanine <-> L-glutamate(1-) + keto-phenylpyruvate in the cytosol. Phenylalanine Transaminase (EC 2.6.1.1, 2.6.1.5, 2.6.1.57), encoded by 887929.3.peg.599.
- D-Erythrose 4-phosphate + H2O + Phosphoenolpyruvate -> 2-Dehydro-3-deoxy-D-arabino-heptonate 7-phosphate + phosphate in the cytosol. 3-deoxy-D-arabino-heptulosonate 7-phosphate synthetase (EC 2.5.1.54), encoded by unknown gene and g.3589.peg.1537 and unknown gene.
- 2-Dehydro-3-deoxy-D-arabino-heptonate 7-phosphate -> 3-Dehydroquinate + phosphate in the cytosol. 3-dehydroquinate synthase (EC 4.2.3.4), encoded by g.3589.peg.1808.
- 3-Dehydroquinate -> 3-Dehydroshikimate + H2O in the cytosol. 3-dehydroquinate dehydratase, irreversible (EC 4.2.1.10), encoded by g.3589.peg.1701.
- 3-Dehydroshikimate + H+ + NADPH <-> NADP+ + Shikimate in the cytosol. shikimate dehydrogenase (EC 1.1.1.25, 1.1.1.282), encoded by g.3589.peg.1282.
- ATP + Shikimate -> ADP + H+ + Shikimate 5-phosphate in the cytosol. shikimate kinase (EC 2.7.1.71), encoded by 887929.3.peg.1986.
- Phosphoenolpyruvate + Shikimate 5-phosphate <-> 5-O-(1-Carboxyvinyl)-3-phosphoshikimate + phosphate in the cytosol. 3-phosphoshikimate 1-carboxyvinyltransferase (EC 2.5.1.19), encoded by 887929.3.peg.2236.
- 5-O-(1-Carboxyvinyl)-3-phosphoshikimate -> chorismate + phosphate in the cytosol. chorismate synthase (EC 4.2.3.5), encoded by 887929.3.peg.2237.
- chorismate -> Prephenate in the cytosol. chorismate mutase (EC 5.4.99.5), no gene assigned.
- L-Arogenate + Oxaloacetate <-> L-aspartate(1-) + Prephenate in the cytosol. L-arogenate:2-oxoglutarate aminotransferase, encoded by 887929.3.peg.1390 or 887929.3.peg.1757 or 887929.3.peg.37 or 887929.3.peg.599 or 887929.3.peg.675.
- H+ + Prephenate -> CO2 + H2O + keto-phenylpyruvate in the cytosol. prephenate dehydratase (EC 4.2.1.51, 4.2.1.91), encoded by 887929.3.peg.1017.

Genes: g.3589.peg.607, 887929.3.peg.2237, g.3589.peg.1537, g.3589.peg.1808, g.3589.peg.1701, 887929.3.peg.1390, 887929.3.peg.1757, 887929.3.peg.37, 887929.3.peg.599, 887929.3.peg.675, 887929.3.peg.1017, 887929.3.peg.2236, g.3589.peg.1282, 887929.3.peg.1986